One subsystem of Bdivergens1802A (maureencarey/paradigm), a genome-scale metabolic model of an organism or community that the file does not name: 9 reactions and 5 genes.
The model file names no subsystems; reactions are grouped by the subsystem or pathway that their identifiers have in BiGG, VMH, KEGG or MetaCyc, so a group may be only a fragment of its pathway.

1. Carbamoyl-phosphate synthase (glutamine-hydrolysing), EC 6.3.5.5
   2 ATP + L-Glutamine + H2O + Bicarbonate → 2 ADP + Carbamoyl phosphate + L-Glutamate + 2 H+ + Phosphate  (cytosol)
   Genes: Bdiv_036610c-t42_1-p1

2. 2-keto-4-methylthiobutyrate transamination, EC 2.6.1.5, 2.6.1.57
   2-keto-4-methylthiobutyrate + L-Glutamate → 2-Oxoglutarate + L-Methionine  (cytosol)
   Genes: Bdiv_016290-t42_1-p1

3. L erythro 4 Hydroxyglutamate2 oxoglutarate aminotransferase, EC 2.6.1.23
   2-Oxoglutarate + L erythro 4 Hydroxyglutamate → 4 Hydroxy 2 oxoglutarate + L-Glutamate  (cytosol)
   Genes: Bdiv_016290-t42_1-p1

4. Glutamate 5-kinase, EC 2.7.2.11
   ATP + L-Glutamate → ADP + L-Glutamate 5-phosphate  (cytosol)

5. Glutamate-5-semialdehyde dehydrogenase, EC 1.2.1.41
   L-Glutamate 5-phosphate + H+ + Nicotinamide adenine dinucleotide phosphate - reduced → L-Glutamate 5-semialdehyde + Nicotinamide adenine dinucleotide phosphate + Phosphate  (cytosol)

6. L-glutamate 5-semialdehyde dehydratase (spontaneous)
   L-Glutamate 5-semialdehyde ⇌ 1-Pyrroline-5-carboxylate + H2O + H+  (cytosol)

7. Pyrroline-5-carboxylate reductase, EC 1.5.1.2
   1-Pyrroline-5-carboxylate + 2 H+ + Nicotinamide adenine dinucleotide phosphate - reduced → Nicotinamide adenine dinucleotide phosphate + L-Proline  (cytosol)

8. Aminopeptidase (pro-gly)
   H2O + L-Prolinylglycine → Glycine + L-Proline  (cytosol)
   Genes: Bdiv_008880c-t42_1-p1 or Bdiv_027240c-t42_1-p1

9. Amidase, EC 3.5.1.4
   4 Guanidinobutanamide + H2O → 4 Guanidinobutanoate + Ammonium  (cytosol)
   Genes: Bdiv_031670c-t42_1-p1

Subsystem: Arginine and proline metabolism